Halo-GEM_v1 (Halo-GEM): Murein Biosynthesis
Organism: an organism that the file does not name
15 reactions and 9 genes.

1. Murein polymerizing transglycosylase (MPTG)
   2 Undecaprenyl-diphospho-N-acetylmuramoyl-(N-acetylglucosamine)-L-ala-D-glu-meso-2,6-diaminopimeloyl-D-ala-D-ala => 2 Undecaprenyl diphosphate + Two linked disacharide pentapeptide murein units (uncrosslinked, middle of chain) + 2 H+  (cytosol)
   Genes: (TD01GL000720 and TD01GL002302 and TD01GL003252) or (TD01GL002302 and TD01GL002896 and TD01GL003252)

2. Murein D,D-carboxypeptidase (murein5p5p) (periplasm) (MDDCP3pp), EC 3.4.16.4
   Two linked disacharide pentapeptide murein units (uncrosslinked, middle of chain) + H2O => D-alanine + Two linked disacharide pentapeptide and tetrapeptide murein units (uncrosslinked, middle of chain)  (cytosol)
   Genes: TD01GL001567

3. Murein D,D-carboxypeptidase (murein5p4p) (periplasm) (MDDCP4pp), EC 3.4.16.4
   H2O + Two linked disacharide pentapeptide and tetrapeptide murein units (uncrosslinked, middle of chain) => Two linked disacharide tetrapeptide murein units (uncrosslinked, middle of chain) + D-alanine  (cytosol)
   Genes: TD01GL001567

4. Murein L,D-carboxypeptidase (murein4p4p) (periplasm) (MLDCP1Bpp), EC 3.4.17.13
   Two linked disacharide tetrapeptide murein units (uncrosslinked, middle of chain) + H2O => D-alanine + Two linked disacharide tetrapeptide and tripeptide murein units (uncrosslinked, middle of chain)  (cytosol)
   Genes: TD01GL000899 or TD01GL001580

5. Murein L,D-carboxypeptidase (murein4p3p) (periplasm) (MLDCP2Bpp), EC 3.4.17.13
   H2O + Two linked disacharide tetrapeptide and tripeptide murein units (uncrosslinked, middle of chain) => D-alanine + Two linked disacharide tripeptide murein units (uncrosslinked, middle of chain)  (cytosol)
   Genes: TD01GL000899 or TD01GL001580

6. Murein polymerizing transglycosylase 2 (three linked units) (MPTG2)
   Two linked disacharide pentapeptide murein units (uncrosslinked, middle of chain) + Undecaprenyl-diphospho-N-acetylmuramoyl-(N-acetylglucosamine)-L-ala-D-glu-meso-2,6-diaminopimeloyl-D-ala-D-ala => Undecaprenyl diphosphate + H+ + Three linked disacharide pentapeptide murein units (uncrosslinked, middle of chain)  (cytosol)
   Genes: (TD01GL000720 and TD01GL002302 and TD01GL003252) or (TD01GL002302 and TD01GL002896 and TD01GL003252)

7. Murein crosslinking transpeptidase 1A:(A2pm->D-ala) (periplasm) (MCTP2App)
   Three linked disacharide pentapeptide murein units (uncrosslinked, middle of chain) => Three disacharide linked murein units (pentapeptide crosslinked tetrapeptide (A2pm->D-ala) tetrapeptide corsslinked tetrapeptide (A2pm->D-ala)) (middle of chain) + 2 D-alanine  (cytosol)
   Genes: TD01GL000720 and TD01GL001563 and TD01GL002307

8. Murein D,D-carboxypeptidase (murein5px4px4p) (periplasm) (MDDCP2pp), EC 3.4.16.4
   Three disacharide linked murein units (pentapeptide crosslinked tetrapeptide (A2pm->D-ala) tetrapeptide corsslinked tetrapeptide (A2pm->D-ala)) (middle of chain) + H2O => D-alanine + Three disacharide linked murein units (tetrapeptide crosslinked tetrapeptide (A2pm->D-ala) & tetrapeptide corsslinked tetrapeptide (A2pm->D-ala)) (middle of chain)  (cytosol)
   Genes: TD01GL001567

9. Murein crosslinking transpeptidase 1A:(A2pm->D-ala) (periplasm) (MCTP1App)
   Two linked disacharide pentapeptide murein units (uncrosslinked, middle of chain) => Two disacharide linked murein units, pentapeptide crosslinked tetrapeptide (A2pm->D-ala) (middle of chain) + D-alanine  (cytosol)
   Genes: TD01GL000720 and TD01GL001563 and TD01GL002307

10. Murein D,D-carboxypeptidase (murein5px4p) (periplasm) (MDDCP1pp), EC 3.4.16.4
   Two disacharide linked murein units, pentapeptide crosslinked tetrapeptide (A2pm->D-ala) (middle of chain) + H2O => D-alanine + Two disacharide linked murein units, tetrapeptide corsslinked tetrapeptide (A2pm->D-ala) (middle of chain)  (cytosol)
   Genes: TD01GL001567

11. Murein L,D-carboxypeptidase (murein5px4p) (periplasm) (MLDCP1App), EC 3.4.17.13
   Two disacharide linked murein units, pentapeptide crosslinked tetrapeptide (A2pm->D-ala) (middle of chain) + H2O => Two disacharide linked murein units, tripeptide crosslinked tetrapeptide (A2pm->D-ala) (middle of chain) + D-alanyl-D-alanine  (cytosol)
   Genes: TD01GL000899 or TD01GL001580

12. Murein crosslinking transpeptidase 1B:(A2pm->A2pm) (periplasm) (MCTP1Bpp)
   Two linked disacharide pentapeptide murein units (uncrosslinked, middle of chain) => D-alanyl-D-alanine + Two disacharide linked murein units, pentapeptide corsslinked tripeptide (A2pm->A2pm) (middle of chain)  (cytosol)
   Genes: TD01GL000899

13. Murein L,D-carboxypeptidase (murein5px3p) (periplasm) (MLDCP3App), EC 3.4.17.13
   H2O + Two disacharide linked murein units, pentapeptide corsslinked tripeptide (A2pm->A2pm) (middle of chain) => Two disacharide linked murein units, tripeptide crosslinked tripeptide (A2pm->A2pm) (middle of chain) + D-alanyl-D-alanine  (cytosol)
   Genes: TD01GL000899 or TD01GL001580

14. Murein L,D-carboxypeptidase (murein5p5p) (periplasm) (MLDCP2App), EC 3.4.17.13
   Two linked disacharide pentapeptide murein units (uncrosslinked, middle of chain) + H2O => D-alanyl-D-alanine + Two linked disacharide pentapeptide and tripeptide murein units (uncrosslinked, middle of chain)  (cytosol)
   Genes: TD01GL000899 or TD01GL001580

15. Murein D,D-carboxypeptidase (murein5p3p) (periplasm) (MDDCP5pp), EC 3.4.16.4
   H2O + Two linked disacharide pentapeptide and tripeptide murein units (uncrosslinked, middle of chain) => D-alanine + Two linked disacharide tetrapeptide and tripeptide murein units (uncrosslinked, middle of chain)  (cytosol)
   Genes: TD01GL001567

Genes: TD01GL001567, TD01GL000720, TD01GL002302, TD01GL003252, TD01GL002896, TD01GL001563, TD01GL002307, TD01GL000899, TD01GL001580